One subsystem of AGORA2 Escherichia coli KTE80, a genome-scale metabolic model of Escherichia coli KTE80, version 2.01: 21 reactions and 38 genes.

reaction | equation | compartment | EC | gene rule | PMID
aspartate kinase, irreversible | L-aspartate + ATP → 4-Phospho-L-aspartate + ADP | cytosol | - | 1182687.3.4426.peg or 1182687.3.4510.peg or 1182687.3.5020.peg | -
aspartate-semialdehyde dehydrogenase | L-Aspartate 4-semialdehyde + NADP+ + phosphate ⇌ 4-Phospho-L-aspartate + H+ + NADPH | cytosol | 1.2.1.11 | 1182687.3.2546_2.peg or 1182687.3.3795_2.peg | -
choline dehydrogenase | Choline + NAD+ → betaine aldehyde + H+ + NADH | cytosol | 1.1.1.-, 1.1.1.1 | A1UW_RS05315 or (WP_001362455.1 or A1UW_RS05225 or A1UW_RS07680 or A1UW_RS11820 or WP_001058802.1 or WP_000645191.1 or A1UW_RS00310 or A1UW_RS23180) | -
betaine-aldehyde dehydrogenase | betaine aldehyde + H2O + NAD+ → glycine betaine + 2 H+ + NADH | cytosol | 1.2.1.8 | A1UW_RS05310 | -
betaine-aldehyde dehydrogenase | betaine aldehyde + H2O + NADP+ → glycine betaine + 2 H+ + NADPH | cytosol | 1.2.1.8 | A1UW_RS05310 | -
homoserine dehydrogenase (NADH) | L-homoserine + NAD+ ⇌ L-Aspartate 4-semialdehyde + H+ + NADH | cytosol | 1.1.1.3 | 1182687.3.4426_1.peg or 1182687.3.5020_1.peg | -
homoserine dehydrogenase (NADPH) | L-homoserine + NADP+ ⇌ L-Aspartate 4-semialdehyde + H+ + NADPH | cytosol | 1.1.1.3 | 1182687.3.4426.peg or 1182687.3.5020.peg | -
homoserine kinase | ATP + L-homoserine → ADP + H+ + O-phosphonato-L-homoserine(2-) | cytosol | 2.7.1.39 | 1182687.3.5021_6.peg | -
Threonine Synthase | H2O + O-phosphonato-L-homoserine(2-) → phosphate + L-threonine | cytosol | 4.2.3.1 | 1182687.3.5022.peg | -
Threonine aldolase | L-threonine → Acetaldehyde + Glycine | cytosol | - | 1182687.3.892.peg | -
glycine-cleavage complex | Glycine + H+ + Lipoylprotein → S-Aminomethyldihydrolipoylprotein + CO2 | cytosol | 1.4.4.2 | A1UW_RS15850 | -
glycine cleavage complex | S-Aminomethyldihydrolipoylprotein + 5,6,7,8-Tetrahydrofolate → Dihydrolipolprotein + 5,10-Methylenetetrahydrofolate + Ammonium | cytosol | 2.1.2.10 | (A1UW_RS15840 and A1UW_RS15845) or (WP_001028614.1 or A1UW_RS17880) | -
glycine-cleavage complex | Dihydrolipolprotein + NAD+ → H+ + Lipoylprotein + NADH | cytosol | 1.8.1.4 | A1UW_RS06300 or (A1UW_RS15850 and A1UW_RS15845) or unknown genes and A1UW_RS15845) | -
Glycine Hydroxymethyltransferase, Reversible | L-serine + 5,6,7,8-Tetrahydrofolate ⇌ Glycine + H2O + 5,10-Methylenetetrahydrofolate | cytosol | 2.1.2.1 | 1182687.3.2764.peg | -
glycine C-acetyltransferase | Acetyl-CoA + Glycine ⇌ L-2-amino-3-oxobutanoic acid + CoA | cytosol | 2.3.1.29 | 1182687.3.3362_5.peg or 1182687.3.4034_4.peg | -
L-threonine dehydrogenase | NAD+ + L-threonine → L-2-amino-3-oxobutanoic acid + H+ + NADH | cytosol | 1.1.1.103 | 1182687.3.4033.peg | -
L-Threonine Deaminase | L-threonine → 2-Oxobutanoate + Ammonium | cytosol | 4.3.1.19 | 1182687.3.3502_2.peg or 1182687.3.4256_3.peg | -
O-carbamoyl-L-serine ammonia-lyase (decarboxylating; pyruvate-forming) | H2O + H+ + O-Carbamoyl-L-serine ⇌ CO2 + 2 Ammonium + Pyruvate | cytosol | - | WP_000626404.1 or WP_000624291.1 | -
Phosphoserine Transaminase | 3-phosphonatooxypyruvate(3-) + L-glutamate → 2-Oxoglutarate + O-Phospho-L-serine | cytosol | 2.6.1.52 | 1182687.3.928_2.peg | -
Phosphoserine Phosphatase (L-Serine) | H2O + O-Phospho-L-serine → phosphate + L-serine | cytosol | 3.1.3.3 | 1182687.3.4998_4.peg | -
d_Serine deaminase | D-serine → Ammonium + Pyruvate | cytosol | 4.3.1.18 | WP_000426461.1 or A1UW_RS18475 | -

Genes: 1182687.3.2546_2.peg, 1182687.3.3795_2.peg, 1182687.3.4426.peg, 1182687.3.4510.peg, 1182687.3.5020.peg, A1UW_RS05310, A1UW_RS05315, WP_001362455.1, A1UW_RS05225, A1UW_RS07680, A1UW_RS11820, WP_001058802.1, WP_000645191.1, A1UW_RS00310, A1UW_RS23180, A1UW_RS15850, A1UW_RS15840, A1UW_RS15845, WP_001028614.1, A1UW_RS17880, A1UW_RS06300, 1182687.3.2764.peg, 1182687.3.3362_5.peg, 1182687.3.4034_4.peg, 1182687.3.4426_1.peg, 1182687.3.5020_1.peg, 1182687.3.5021_6.peg, WP_000626404.1, WP_000624291.1, 1182687.3.928_2.peg, 1182687.3.4998_4.peg, WP_000426461.1, A1UW_RS18475, 1182687.3.892.peg, 1182687.3.4033.peg, 1182687.3.3502_2.peg, 1182687.3.4256_3.peg, 1182687.3.5022.peg

Subsystem: Glycine, serine, alanine, and threonine metabolism